iHL622_2 (Lactobacillus_reuteri_MM41A_GEM): Arginine and proline metabolism
Organism: Limosilactobacillus reuteri MM4-1A
13 reactions and 13 genes.
The model file names no subsystems; reactions are grouped by the subsystem or pathway that their identifiers have in BiGG, VMH, KEGG or MetaCyc, so a group may be only a fragment of its pathway.

1. 4-aminobutyrate transaminase, EC 2.6.1.19
   4-Aminobutanoate + 2-Oxoglutarate => L-Glutamate + Succinic semialdehyde  (cytosol)
   Genes: MBLCLPDI_00215 or MBLCLPDI_00215
   Rhea 23352, 23353; KEGG R01648; MetaNetX MNXR95186

2. Glutamate 5-kinase, EC 2.7.2.11
   ATP + L-Glutamate => ADP + L-Glutamate 5-phosphate  (cytosol)
   Genes: MBLCLPDI_00376
   Rhea 14877, 14878; KEGG R00239; MetaNetX MNXR100277

3. Glutamate-5-semialdehyde dehydrogenase, EC 1.2.1.41
   L-Glutamate 5-phosphate + H+ + NADPH => L-Glutamate 5-semialdehyde + NADP+ + Phosphate  (cytosol)
   Genes: MBLCLPDI_00375
   Rhea 19541, 19542; KEGG R03313; MetaNetX MNXR99896

4. L-glutamate 5-semialdehyde dehydratase (spontaneous)
   L-Glutamate 5-semialdehyde <=> 1-Pyrroline-5-carboxylate + H2O + H+  (cytosol)
   Rhea 28234, 28235; KEGG R03314; MetaNetX MNXR99897

5. Pyrroline-5-carboxylate reductase, EC 1.5.1.2
   1-Pyrroline-5-carboxylate + 2 H+ + NADPH => NADP+ + L-Proline  (cytosol)
   Genes: MBLCLPDI_00374
   Rhea 14111, 14112; KEGG R01251; MetaNetX MNXR102302

6. Ornithine transaminase, EC 2.6.1.13
   2-Oxoglutarate + L Ornithine <=> L-Glutamate 5-semialdehyde + L-Glutamate  (cytosol)
   Genes: MBLCLPDI_00215
   Rhea 25163, 25160; KEGG R00667; MetaNetX MNXR102220

7. Succinate-semialdehyde dehydrogenase (NAD), EC 1.2.1.16, 1.2.1.24
   H2O + NAD+ + Succinic semialdehyde => 2 H+ + NADH + Succinate  (cytosol)
   Genes: MBLCLPDI_00036
   Rhea 13218, 13219; KEGG R00713; MetaNetX MNXR104540

8. Succinate-semialdehyde dehydrogenase (NADP), EC 1.2.1.16, 1.2.1.79
   H2O + NADP+ + Succinic semialdehyde => 2 H+ + NADPH + Succinate  (cytosol)
   Genes: MBLCLPDI_00036 or MBLCLPDI_00036
   Rhea 13216, 13215; KEGG R00714; MetaNetX MNXR104541

9. Carbamoyl-phosphate synthase (glutamine-hydrolysing), EC 6.3.5.5
   2 ATP + L-Glutamine + H2O + Bicarbonate => 2 ADP + Carbamoyl phosphate + L-Glutamate + 2 H+ + Phosphate  (cytosol)
   Genes: ((MBLCLPDI_00090 and MBLCLPDI_00091) or (MBLCLPDI_01017 and MBLCLPDI_01018)) or ((MBLCLPDI_00090 and MBLCLPDI_00091) or (MBLCLPDI_00090 and MBLCLPDI_00091))
   Rhea 18633, 18634; KEGG R00575; MetaNetX MNXR96485

10. Ornithine carbamoyltransferase, EC 2.1.3.3
   Carbamoyl phosphate + L Ornithine <=> L-Citrulline + H+ + Phosphate  (cytosol)
   Genes: MBLCLPDI_00468 or MBLCLPDI_00468
   Rhea 19515, 19516; KEGG R01398; MetaNetX MNXR102137

11. Argininosuccinate synthase, EC 6.3.4.5
   L-Aspartate + ATP + L-Citrulline => AMP + N(omega)-(L-Arginino)succinate + H+ + Diphosphate  (cytosol)
   Genes: MBLCLPDI_00819
   Rhea 10932, 10933; KEGG R01954; MetaNetX MNXR95949

12. Argininosuccinate lyase, EC 4.3.2.1
   N(omega)-(L-Arginino)succinate <=> L-Arginine + Fumarate  (cytosol)
   Genes: MBLCLPDI_00820
   Rhea 24020, 24021; KEGG R01086; MetaNetX MNXR95948

13. arginine deiminase, EC 3.5.3.6
   L-Arginine + H2O => L-Citrulline + Ammonium  (cytosol)
   Genes: MBLCLPDI_00494
   Rhea 19598, 19597; KEGG R00552; MetaNetX MNXR95941